NT5040 (franciscozorrilla/melanie_screen_GEMs): Amino Acid Metabolism
Organism: an organism or community that the file does not name
13 reactions and 10 genes.
The model file names no subsystems; reactions are grouped by the subsystem or pathway that their identifiers have in BiGG, VMH, KEGG or MetaCyc, so a group may be only a fragment of its pathway.

reaction | equation | compartment | EC | gene rule | PMID
Citramalate synthase | Acetyl-CoA + H2O + Pyruvate → CoA + H+ + Citramalate | cytosol | - | - | -
Citramalate dehydratase | Citramalate ⇌ H2O + Citraconate | cytosol | - | - | -
3-methylmalate hydratase | H2O + Citraconate ⇌ D-erythro-3-Methylmalate | cytosol | 4.2.1.35 | - | -
3-methylmalate dehydrogenase | NAD+ + D-erythro-3-Methylmalate → H+ + NADH + 2-methyl-3-oxosuccinate | cytosol | 1.1.1 | NZ_DS499538_1_7 | -
2-methyl-3-oxosuccinate decarboxylation | H+ + 2-methyl-3-oxosuccinate → 2-Oxobutanoate + CO2 | cytosol | 4.1.1.3 | none (spontaneous) | -
Carboxyspermidine dehydrogenase | L-Aspartate 4-semialdehyde + H+ + NADPH + Putrescine → H2O + NADP+ + Carboxyspermidine | cytosol | 1.5.1.43 | NZ_DS499549_1_88 | -
Carboxynorspermidine decarboxylase | H+ + Carboxyspermidine → CO2 + Spermidine | cytosol | 4.1.1.96 | NZ_DS499514_1_21 | -
LL-diaminopimelate aminotransferase | LL-2,6-Diaminoheptanedioate + 2-Oxoglutarate → L-Glutamate + H+ + H2O + 2,3,4,5-Tetrahydrodipicolinate | cytosol | 2.6.1.83 | NZ_DS499545_1_47 | -
Ornithine transacetylase | N2-Acetyl-L-ornithine + L-Glutamate ⇌ N-Acetyl-L-glutamate + Ornithine | cytosol | 2.3.1.35 | NZ_DS499516_1_25 | -
Phenylacetate-CoA ligase (hydroxyphenylacetate) | ATP + CoA + 4-Hydroxyphenylacetate → AMP + Diphosphate + 4 Hydroxyphenylacetyl CoA C29H42N7O18P3S | cytosol | 6.2.1.- | NZ_DS499516_1_230 or NZ_DS499532_1_28 or NZ_DS499539_1_32 | -
Phenylacetate-CoA ligase (indoleacetate) | ATP + CoA + Indole 3 acetate → AMP + Diphosphate + S-2-(indol-3-yl)acetyl-CoA | cytosol | - | NZ_DS499516_1_230 or NZ_DS499532_1_28 or NZ_DS499539_1_32 | -
Pyridoxal-5-phosphate synthase | Glyceraldehyde 3-phosphate + L-Glutamine + Alpha-D-Ribose 5-phosphate → L-Glutamate + H+ + 3 H2O + Phosphate + Pyridoxal 5'-phosphate | cytosol | - | NZ_DS499546_1_65 and NZ_DS499546_1_66 | -
Phosphoserine:homoserine phosphotransferase | L-Homoserine + O-Phospho-L-serine → O-Phospho-L-homoserine + L-Serine | cytosol | - | - | -